# Lysine degradation - Acinetobacter baumannii LAC-4
KEGG pathway abal00310
Organism: Acinetobacter baumannii LAC-4 (Prokaryotes > Bacteria > other Gammaproteobacteria > Acinetobacter)
The steps and any description are KEGG's general ones. This genome's genes are matched to them by orthology.
Class: Metabolism > Amino acid metabolism

Reactions:
* 5-Oxopentanoate <=> Glutarate. 5-Oxopentanoate + NAD+ + H2O <=> Glutarate + NADH + H+ (R02401, EC 1.2.1.20). Catalysed by succinate-semialdehyde dehydrogenase / glutarate-semialdehyde dehydrogenase: ABLAC_02210, ABLAC_30020.
* Glutarate => Glutaryl-CoA. Glutarate + Succinyl-CoA <=> Glutaryl-CoA + Succinate (R13035, EC 2.8.3.-). Catalysed by glutaryl-CoA transferase: ABLAC_21910, ABLAC_31250.
* Glutaryl-CoA => Crotonoyl-CoA. Glutaryl-CoA + Electron-transferring flavoprotein <=> Crotonoyl-CoA + Reduced electron-transferring flavoprotein + CO2 (R02488, EC 1.3.8.6). Catalysed by glutaryl-CoA dehydrogenase: ABLAC_31270.
* Crotonoyl-CoA => (S)-3-Hydroxybutanoyl-CoA. (S)-3-Hydroxybutanoyl-CoA <=> Crotonoyl-CoA + H2O (R03026, EC 4.2.1.17). Catalysed by enoyl-CoA hydratase: ABLAC_21660, ABLAC_36460, ABLAC_22000; 3-hydroxyacyl-CoA dehydrogenase / enoyl-CoA hydratase / 3-hydroxybutyryl-CoA epimerase: ABLAC_06290; 3-hydroxyacyl-CoA dehydrogenase / enoyl-CoA hydratase / 3-hydroxybutyryl-CoA epimerase / enoyl-CoA isomerase: ABLAC_34810.
* (S)-3-Hydroxybutanoyl-CoA <=> Acetoacetyl-CoA. (S)-3-Hydroxybutanoyl-CoA + NAD+ <=> Acetoacetyl-CoA + NADH + H+ (R01975, EC 1.1.1.35). Catalysed by 3-hydroxyacyl-CoA dehydrogenase / enoyl-CoA hydratase / 3-hydroxybutyryl-CoA epimerase: ABLAC_06290; 3-hydroxyacyl-CoA dehydrogenase / enoyl-CoA hydratase / 3-hydroxybutyryl-CoA epimerase / enoyl-CoA isomerase: ABLAC_34810.
* Acetoacetyl-CoA => Acetyl-CoA. 2 Acetyl-CoA <=> CoA + Acetoacetyl-CoA (R00238, EC 2.3.1.9). Catalysed by acetyl-CoA C-acetyltransferase: ABLAC_25780, ABLAC_14640, ABLAC_06300, ABLAC_06400.
* L-Lysine <=> D-Lysine (R00460, EC 5.1.1.10). Catalysed by amino-acid racemase: ABLAC_13040; amino-acid racemase: ABLAC_21810.
* [Dihydrolipoyllysine-residue succinyltransferase] S-glutaryldihydrolipoyllysine => Glutaryl-CoA. Glutaryl-CoA + Enzyme N6-(dihydrolipoyl)lysine <=> CoA + [Dihydrolipoyllysine-residue succinyltransferase] S-glutaryldihydrolipoyllysine (R02571, EC 2.3.1.61). Catalysed by 2-oxoglutarate dehydrogenase E2 component (dihydrolipoamide succinyltransferase): ABLAC_07900.
* Enzyme N6-(dihydrolipoyl)lysine => Enzyme N6-(lipoyl)lysine. Enzyme N6-(dihydrolipoyl)lysine + NAD+ <=> Enzyme N6-(lipoyl)lysine + NADH + H+ (R07618, EC 1.8.1.4). Catalysed by dihydrolipoyl dehydrogenase: ABLAC_07910, ABLAC_25490, ABLAC_05200.
